succinateanerobicNO3 (SBRG/MetPath): Extracellular exchange
Organism: Escherichia coli str. K-12 substr. MG1655
1 reaction.

Boundary reactions, extracellular space, leaves the system: D-Glucose.